One subsystem of KBase model GCF_000008725.1, a genome-scale metabolic model of Chlamydia trachomatis D/UW-3/CX: 9 reactions and 5 genes.
The model file names no subsystems; reactions are grouped by the subsystem or pathway that their identifiers have in BiGG, VMH, KEGG or MetaCyc, so a group may be only a fragment of its pathway.

1. D-ribulose 5-phosphate formate-lyase (L-3,4-dihydroxybutan-2-one 4-phosphate-forming), EC 4.1.99.12
   D-Ribulose5-phosphate => Formate + H+ + 3-4-dihydroxy-2-butanone4-phosphate  (cytosol)
   Genes: ribA/ribB
   KEGG R07281

2. 5-amino-6-(D-ribitylamino)uracil butanedionetransferase, EC 2.5.1.78
   4--1-D-Ribitylamino-5-aminouracil + 3-4-dihydroxy-2-butanone4-phosphate <=> 2 H2O + Phosphate + H+ + 6-7-Dimethyl-8--1-D-ribityllumazine  (cytosol)
   Genes: ribE
   KEGG R04457

3. 6,7-Dimethyl-8-(1-D-ribityl)lumazine:6,7-dimethyl-8-(1-D-ribityl)lumazine 2,3-butanediyltransferase, EC 2.5.1.9
   H+ + 2 6-7-Dimethyl-8--1-D-ribityllumazine => Riboflavin + 4--1-D-Ribitylamino-5-aminouracil  (cytosol)
   Genes: ribC
   KEGG R00066

4. ATP:riboflavin 5'-phosphotransferase, EC 2.7.1.26
   ATP + Riboflavin <=> ADP + FMN + H+  (cytosol)
   Genes: ribF
   KEGG R00549

5. ATP:FMN adenylyltransferase, EC 2.7.7.2
   ATP + FMN => PPi + FAD  (cytosol)
   Genes: ribF
   KEGG R00161

6. GTP 7,8-8,9-dihydrolase (diphosphate-forming), EC 3.5.4.25
   3 H2O + GTP => PPi + Formate + 3 H+ + 2,5-Diamino-6-(5'-phosphoribosylamino)-4-pyrimidineone  (cytosol)
   Genes: ribA/ribB
   KEGG R00425

7. 2,5-Diamino-6-hydroxy-4-(5-phosphoribosylamino)-pyrimidine 2-aminohydrolase, EC 3.5.4.26
   H2O + H+ + 2,5-Diamino-6-(5'-phosphoribosylamino)-4-pyrimidineone => NH3 + 5-Amino-6--5-phosphoribosylaminouracil  (cytosol)
   Genes: ribD
   KEGG R03459

8. 5-amino-6-(5-phosphoribitylamino)uracil:NADP+ 1'-oxidoreductase, EC 1.1.1.193
   NADP + 5-Amino-6--5-phosphoribitylaminouracil <=> NADPH + H+ + 5-Amino-6--5-phosphoribosylaminouracil  (cytosol)
   Genes: ribD
   KEGG R03458

9. pyrimidine phosphatase, EC 3.1.3.-, 3.1.3.104
   H2O + 5-Amino-6--5-phosphoribitylaminouracil => Phosphate + 4--1-D-Ribitylamino-5-aminouracil  (cytosol)
   KEGG R07280

Genes: ribA/ribB, ribF, ribE, ribC, ribD

Subsystem: Riboflavin metabolism